A KEGG organism pathway
Organism: Pyrococcus sp. NA2 (Prokaryotes > Archaea > Methanobacteriota > Pyrococcus)
Derived from the reference map by orthology, which does not show that the pathway is active here.

Reactions:
* Acetoacetyl-[acp] => (3R)-3-Hydroxybutanoyl-[acyl-carrier protein]. (3R)-3-Hydroxybutanoyl-[acyl-carrier protein] + NADP+ <=> Acetoacetyl-[acp] + NADPH + H+ (R04533, EC 1.1.1.100). Catalysed by 3-oxoacyl-[acyl-carrier protein] reductase: PNA2_0408, PNA2_0804, PNA2_0931.
* 3-Oxohexanoyl-[acp] => (3R)-3-Hydroxyhexanoyl-[acyl-carrier protein]. (3R)-3-Hydroxyhexanoyl-[acyl-carrier protein] + NADP+ <=> 3-Oxohexanoyl-[acp] + NADPH + H+ (R04953, EC 1.1.1.100). Catalysed by 3-oxoacyl-[acyl-carrier protein] reductase: PNA2_0408, PNA2_0804, PNA2_0931.
* 3-Oxooctanoyl-[acp] => (3R)-3-Hydroxyoctanoyl-[acyl-carrier protein]. (3R)-3-Hydroxyoctanoyl-[acyl-carrier protein] + NADP+ <=> 3-Oxooctanoyl-[acp] + NADPH + H+ (R04536, EC 1.1.1.100). Catalysed by 3-oxoacyl-[acyl-carrier protein] reductase: PNA2_0408, PNA2_0804, PNA2_0931.
* 3-Oxodecanoyl-[acp] => (3R)-3-Hydroxydecanoyl-[acyl-carrier protein]. (3R)-3-Hydroxydecanoyl-[acyl-carrier protein] + NADP+ <=> 3-Oxodecanoyl-[acp] + NADPH (R04534, EC 1.1.1.100). Catalysed by 3-oxoacyl-[acyl-carrier protein] reductase: PNA2_0408, PNA2_0804, PNA2_0931.
* 3-Oxododecanoyl-[acp] => (3R)-3-Hydroxydodecanoyl-[acyl-carrier protein]. (3R)-3-Hydroxydodecanoyl-[acyl-carrier protein] + NADP+ <=> 3-Oxododecanoyl-[acp] + NADPH + H+ (R04964, EC 1.1.1.100). Catalysed by 3-oxoacyl-[acyl-carrier protein] reductase: PNA2_0408, PNA2_0804, PNA2_0931.
* 3-Oxotetradecanoyl-[acp] => (3R)-3-Hydroxytetradecanoyl-[acyl-carrier protein]. (3R)-3-Hydroxytetradecanoyl-[acyl-carrier protein] + NADP+ <=> 3-Oxotetradecanoyl-[acp] + NADPH + H+ (R04566, EC 1.1.1.100). Catalysed by 3-oxoacyl-[acyl-carrier protein] reductase: PNA2_0408, PNA2_0804, PNA2_0931.
* 3-Oxohexadecanoyl-[acp] => (3R)-3-Hydroxypalmitoyl-[acyl-carrier protein]. (3R)-3-Hydroxypalmitoyl-[acyl-carrier protein] + NADP+ <=> 3-Oxohexadecanoyl-[acp] + NADPH + H+ (R04543, EC 1.1.1.100). Catalysed by 3-oxoacyl-[acyl-carrier protein] reductase: PNA2_0408, PNA2_0804, PNA2_0931.
* 3-Oxohexanoyl-CoA <=> Butanoyl-CoA + Acetyl-CoA. Acetyl-CoA + Butanoyl-CoA <=> CoA + 3-Oxohexanoyl-CoA (R01177, EC 2.3.1.9). Catalysed by acetyl-CoA C-acetyltransferase: PNA2_1290.
* Acetoacetyl-CoA <=> Acetyl-CoA. 2 Acetyl-CoA <=> CoA + Acetoacetyl-CoA (R00238, EC 2.3.1.9). Catalysed by acetyl-CoA C-acetyltransferase: PNA2_1290.
* 3-Oxostearoyl-[acp] => (3R)-3-Hydroxyoctadecanoyl-[acyl-carrier protein]. 3-Oxostearoyl-[acp] + NADPH + H+ <=> (3R)-3-Hydroxyoctadecanoyl-[acyl-carrier protein] + NADP+ (R07763, EC 1.1.1.100). Catalysed by 3-oxoacyl-[acyl-carrier protein] reductase: PNA2_0408, PNA2_0804, PNA2_0931.

The pathway described above: Fatty acid metabolism - Pyrococcus sp. NA2
KEGG pathway pyn01212
Class: Pathway map
